Carbon metabolism - Cupriavidus sp. P-10
KEGG pathway cupp01200
Organism: Cupriavidus sp. P-10 (Prokaryotes > Bacteria > Betaproteobacteria > Cupriavidus)
Derived from the reference map by orthology, which does not show that the pathway is active here.
Only part of this genome's gene assignments is listed here.
Class: Pathway map

[Pentose phosphate pathway, non-oxidative phase, fructose-6P => ribose-5P (module M00007, complete in this genome)]
1) D-Fructose 6-phosphate + D-Glyceraldehyde 3-phosphate <=> D-Erythrose 4-phosphate + D-Xylulose 5-phosphate (R01067, EC 2.2.1.1). Catalysed by transketolase: tkt (CTP10_R28070).
2) D-Erythrose 4-phosphate + D-Fructose 6-phosphate <=> Sedoheptulose 7-phosphate + D-Glyceraldehyde 3-phosphate. Sedoheptulose 7-phosphate + D-Glyceraldehyde 3-phosphate <=> D-Erythrose 4-phosphate + D-Fructose 6-phosphate (R08575, EC 2.2.1.2). Catalysed by transaldolase: tal (CTP10_R20450).
3) Sedoheptulose 7-phosphate + D-Glyceraldehyde 3-phosphate <=> D-Ribose 5-phosphate + D-Xylulose 5-phosphate (R01641, EC 2.2.1.1). Catalysed by transketolase: tkt.
4) D-Xylulose 5-phosphate <=> D-Ribulose 5-phosphate. D-Ribulose 5-phosphate <=> D-Xylulose 5-phosphate (R01529, EC 5.1.3.1). Catalysed by ribulose-phosphate 3-epimerase: rpe (CTP10_R29720), rpe (CTP10_R49540).
5) D-Ribulose 5-phosphate <=> D-Ribose 5-phosphate. D-Ribose 5-phosphate <=> D-Ribulose 5-phosphate (R01056, EC 5.3.1.6). Catalysed by ribose 5-phosphate isomerase A: rpiA (CTP10_R20430).

[Glycolysis, core module involving three-carbon compounds (module M00002, complete in this genome)]
1) Glycerone phosphate <=> D-Glyceraldehyde 3-phosphate. D-Glyceraldehyde 3-phosphate <=> Glycerone phosphate (R01015, EC 5.3.1.1). Catalysed by triosephosphate isomerase (TIM): CTP10_R70560.
2) D-Glyceraldehyde 3-phosphate <=> 3-Phospho-D-glyceroyl phosphate. D-Glyceraldehyde 3-phosphate + Orthophosphate + NAD+ <=> 3-Phospho-D-glyceroyl phosphate + NADH + H+ (R01061, EC 1.2.1.12). Catalysed by glyceraldehyde 3-phosphate dehydrogenase (phosphorylating): gap (CTP10_R28060).
3) 3-Phospho-D-glyceroyl phosphate <=> 3-Phospho-D-glycerate. ATP + 3-Phospho-D-glycerate <=> ADP + 3-Phospho-D-glyceroyl phosphate (R01512, EC 2.7.2.3). Catalysed by phosphoglycerate kinase: CTP10_R49490.
4) 3-Phospho-D-glycerate <=> 2-Phospho-D-glycerate. 2-Phospho-D-glycerate <=> 3-Phospho-D-glycerate (R01518, EC 5.4.2.11). Catalysed by 2,3-bisphosphoglycerate-dependent phosphoglycerate mutase: gpmA (CTP10_R02750), gpmA (CTP10_R46900), gpmA (CTP10_R70600).
5) 2-Phospho-D-glycerate <=> Phosphoenolpyruvate. Reaction R00658.
6) Phosphoenolpyruvate => Pyruvate. Reaction R00200.

[Glycine cleavage system (module M00621, complete in this genome)]
1) Glycine + Lipoylprotein <=> [Protein]-S8-aminomethyldihydrolipoyllysine + CO2 (R03425, EC 1.4.4.2). Catalysed by glycine cleavage system P protein (glycine dehydrogenase): gcvP (CTP10_R33040).
2) [Protein]-S8-aminomethyldihydrolipoyllysine + Tetrahydrofolate <=> Dihydrolipoylprotein + 5,10-Methylenetetrahydrofolate + Ammonia (R04125, EC 2.1.2.10). Catalysed by glycine cleavage system T protein (aminomethyltransferase): gcvT (CTP10_R33020), gcvT (CTP10_R72790).
3) Dihydrolipoylprotein => Lipoylprotein. Dihydrolipoylprotein + NAD+ <=> Lipoylprotein + NADH + H+ (R03815, EC 1.8.1.4). Catalysed by dihydrolipoyl dehydrogenase: CTP10_R43770, CTP10_R66140.
4) From the substrate of step 2: Glycine + Tetrahydrofolate => Ammonia + 5,10-Methylenetetrahydrofolate. Glycine + Tetrahydrofolate + NAD+ <=> 5,10-Methylenetetrahydrofolate + Ammonia + CO2 + NADH + H+ (R01221, EC 1.4.1.27). Catalysed by glycine cleavage system P protein (glycine dehydrogenase): gcvP; dihydrolipoyl dehydrogenase: CTP10_R43770, CTP10_R66140; glycine cleavage system T protein (aminomethyltransferase): gcvT; glycine cleavage system H protein: gcvH (CTP10_R33030).

[Serine biosynthesis, glycerate-3P => serine (module M00020, complete in this genome)]
1) 3-Phospho-D-glycerate => 3-Phosphonooxypyruvate. 3-Phospho-D-glycerate + NAD+ <=> 3-Phosphonooxypyruvate + NADH + H+ (R01513, EC 1.1.1.95). Catalysed by D-3-phosphoglycerate dehydrogenase / 2-oxoglutarate reductase: CTP10_R70380.
2) 3-Phosphonooxypyruvate => O-Phospho-L-serine. O-Phospho-L-serine + 2-Oxoglutarate <=> 3-Phosphonooxypyruvate + L-Glutamate (R04173, EC 2.6.1.52). Catalysed by phosphoserine aminotransferase: serC (CTP10_R07430).
3) O-Phospho-L-serine => L-Serine. O-Phospho-L-serine + H2O <=> L-Serine + Orthophosphate (R00582, EC 3.1.3.3). Catalysed by phosphoserine phosphatase: serB (CTP10_R12650).

[Cysteine biosynthesis, serine => cysteine (module M00021, complete in this genome)]
1) L-Serine => O-Acetyl-L-serine. L-Serine + Acetyl-CoA <=> O-Acetyl-L-serine + CoA (R00586, EC 2.3.1.30). Catalysed by serine O-acetyltransferase: cysE (CTP10_R10890).
2) O-Acetyl-L-serine + Hydrogen sulfide => L-Cysteine. O-Acetyl-L-serine + Hydrogen sulfide <=> L-Cysteine + Acetate (R00897, EC 2.5.1.47). Catalysed by cysteine synthase: CTP10_R23220.

[Citrate cycle, first carbon oxidation, oxaloacetate => 2-oxoglutarate (module M00010, complete in this genome)]
1) Oxaloacetate + Acetyl-CoA <=> Citrate. Citrate + CoA <=> Acetyl-CoA + H2O + Oxaloacetate (R00351, EC 2.3.3.1, 2.3.3.5). Catalysed by citrate synthase: CTP10_R16460, CTP10_R48980; 2-methylcitrate synthase: prpC (CTP10_R17040), prpC (CTP10_R23130).
2) Citrate => Isocitrate. Citrate <=> cis-Aconitate + H2O (R01325, EC 4.2.1.3). Catalysed by aconitate hydratase 2 / 2-methylisocitrate dehydratase: acnB (CTP10_R38160); aconitate hydratase A / 2-methylisocitrate dehydratase: acnA (CTP10_R14920), acnA (CTP10_R23150). Then: Isocitrate <=> cis-Aconitate + H2O (R01900, EC 4.2.1.3). Catalysed by aconitate hydratase 2 / 2-methylisocitrate dehydratase: acnB; aconitate hydratase A / 2-methylisocitrate dehydratase: acnA. Alternatively: Citrate <=> Isocitrate (R01324, EC 4.2.1.3). Catalysed by aconitate hydratase 2 / 2-methylisocitrate dehydratase: acnB; aconitate hydratase A / 2-methylisocitrate dehydratase: acnA.
3) Isocitrate => 2-Oxoglutarate. Reaction R01899 then R00268 or R00267 or R00709.

[Entner-Doudoroff pathway, glucose-6P => glyceraldehyde-3P + pyruvate (module M00008, complete in this genome)]
1) beta-D-Glucose 6-phosphate => D-Glucono-1,5-lactone 6-phosphate. beta-D-Glucose 6-phosphate + NADP+ <=> D-Glucono-1,5-lactone 6-phosphate + NADPH + H+ (R02736, EC 1.1.1.363, 1.1.1.49). Catalysed by glucose-6-phosphate 1-dehydrogenase: zwf (CTP10_R02580), zwf (CTP10_R50110), zwf (CTP10_R60160).
2) D-Glucono-1,5-lactone 6-phosphate => 6-Phospho-D-gluconate. D-Glucono-1,5-lactone 6-phosphate + H2O <=> 6-Phospho-D-gluconate (R02035, EC 3.1.1.31). Catalysed by 6-phosphogluconolactonase: pgl (CTP10_R60150); 6-phosphogluconolactonase: CTP10_R14930.
3) 6-Phospho-D-gluconate => 2-Dehydro-3-deoxy-6-phospho-D-gluconate. Reaction R02036.
4) 2-Dehydro-3-deoxy-6-phospho-D-gluconate <=> D-Glyceraldehyde 3-phosphate + Pyruvate. Reaction R05605.

[Reductive pentose phosphate cycle (Calvin cycle) (module M00165, partly present)]
1) CO2 + D-Ribulose 1,5-bisphosphate => 3-Phospho-D-glycerate. Reaction R00024.
2) 3-Phospho-D-glycerate <=> 3-Phospho-D-glyceroyl phosphate. Reaction R01512 (CTP10_R49490), as in step 3 of module M00002.
3) 3-Phospho-D-glyceroyl phosphate <=> D-Glyceraldehyde 3-phosphate. Reaction R01061 (gap), as in step 2 of module M00002.
4) D-Glyceraldehyde 3-phosphate <=> Glycerone phosphate. Reaction R01015 (CTP10_R70560), as in step 1 of module M00002.
5) D-Glyceraldehyde 3-phosphate + Glycerone phosphate <=> D-Fructose 1,6-bisphosphate. D-Fructose 1,6-bisphosphate <=> Glycerone phosphate + D-Glyceraldehyde 3-phosphate (R01068, EC 4.1.2.13). Catalysed by fructose-bisphosphate aldolase, class II: CTP10_R05290.
6) D-Fructose 1,6-bisphosphate => D-Fructose 6-phosphate. Reaction R00762.
7) D-Fructose 6-phosphate + D-Glyceraldehyde 3-phosphate <=> D-Erythrose 4-phosphate + D-Xylulose 5-phosphate. Reaction R01067 (tkt), as in step 1 of module M00007.
8) D-Erythrose 4-phosphate + Glycerone phosphate => Sedoheptulose 1,7-bisphosphate. Sedoheptulose 1,7-bisphosphate <=> Glycerone phosphate + D-Erythrose 4-phosphate (R01829, EC 4.1.2.13). Catalysed by fructose-bisphosphate aldolase, class II: CTP10_R05290.
9) From the product of step 7: D-Erythrose 4-phosphate + D-Fructose 6-phosphate <=> Sedoheptulose 7-phosphate + D-Glyceraldehyde 3-phosphate. Reaction R08575 (tal), as in step 2 of module M00007.
10) From the product of step 8: Sedoheptulose 1,7-bisphosphate => Sedoheptulose 7-phosphate. Reaction R01845.
11) Sedoheptulose 7-phosphate + D-Glyceraldehyde 3-phosphate <=> D-Ribose 5-phosphate + D-Xylulose 5-phosphate. Reaction R01641 (tkt), as in step 3 of module M00007.
12) D-Ribose 5-phosphate <=> D-Ribulose 5-phosphate. Reaction R01056 (rpiA), as in step 5 of module M00007.
13) From the product of step 11: D-Xylulose 5-phosphate <=> D-Ribulose 5-phosphate. Reaction R01529 (rpe), as in step 4 of module M00007.
14) D-Ribulose 5-phosphate => D-Ribulose 1,5-bisphosphate. Reaction R01523.

[Pentose phosphate pathway (Pentose phosphate cycle) (module M00004, partly present)]
1) beta-D-Glucose 6-phosphate => D-Glucono-1,5-lactone 6-phosphate. Reaction R02736 (zwf), as in step 1 of module M00008. Alternatively: beta-D-Glucose 6-phosphate + NAD+ <=> D-Glucono-1,5-lactone 6-phosphate + NADH + H+ (R10907, EC 1.1.1.363). Catalysed by glucose-6-phosphate 1-dehydrogenase: zwf.
2) D-Glucono-1,5-lactone 6-phosphate => 6-Phospho-D-gluconate. Reaction R02035 (pgl, CTP10_R14930), as in step 2 of module M00008.
3) 6-Phospho-D-gluconate => D-Ribulose 5-phosphate. Reaction R01528 or R10221.
4) D-Ribulose 5-phosphate <=> D-Xylulose 5-phosphate. Reaction R01529 (rpe), as in step 4 of module M00007.
5) From the product of step 3: D-Ribulose 5-phosphate <=> D-Ribose 5-phosphate. Reaction R01056 (rpiA), as in step 5 of module M00007.
6) D-Ribose 5-phosphate + D-Xylulose 5-phosphate <=> Sedoheptulose 7-phosphate + D-Glyceraldehyde 3-phosphate. Reaction R01641 (tkt), as in step 3 of module M00007.
7) Sedoheptulose 7-phosphate + D-Glyceraldehyde 3-phosphate <=> D-Erythrose 4-phosphate + D-Fructose 6-phosphate. Reaction R08575 (tal), as in step 2 of module M00007.
8) D-Erythrose 4-phosphate + D-Xylulose 5-phosphate <=> D-Fructose 6-phosphate + D-Glyceraldehyde 3-phosphate. Reaction R01067 (tkt), as in step 1 of module M00007.
9) D-Fructose 6-phosphate <=> alpha-D-Glucose 6-phosphate. alpha-D-Glucose 6-phosphate <=> D-Fructose 6-phosphate (R13199, EC 5.3.1.9). Catalysed by glucose-6-phosphate isomerase: pgi (CTP10_R13120), pgi (CTP10_R50120).
10) alpha-D-Glucose 6-phosphate <=> beta-D-Glucose 6-phosphate (R02739, EC 5.3.1.9). Catalysed by glucose-6-phosphate isomerase: pgi.

[Further reactions]
Acetyl-CoA => Malonyl-CoA. ATP + Acetyl-CoA + HCO3- <=> ADP + Orthophosphate + Malonyl-CoA (R00742, EC 6.4.1.2). Catalysed by acetyl-CoA carboxylase, biotin carboxylase subunit: accC (CTP10_R28320); acetyl-CoA carboxylase carboxyl transferase subunit beta: CTP10_R22860.
Succinate <=> Fumarate. Quinone + Succinate <=> Hydroquinone + Fumarate (R02164, EC 1.3.5.1). Catalysed by succinate dehydrogenase iron-sulfur subunit: CTP10_R15710; succinate dehydrogenase cytochrome b subunit: sdhC (CTP10_R15740), sdhC (CTP10_R23090); succinate dehydrogenase membrane anchor subunit: sdhD (CTP10_R15730), sdhD (CTP10_R23080); succinate dehydrogenase flavoprotein subunit: CTP10_R60550; succinate dehydrogenase iron-sulfur subunit: CTP10_R60520; succinate dehydrogenase subunit C: CTP10_R60530; succinate dehydrogenase subunit D: CTP10_R60540.
L-erythro-3-Methylmalyl-CoA <=> 2-Methylfumaryl-CoA. L-erythro-3-Methylmalyl-CoA <=> 2-Methylfumaryl-CoA + H2O (R05076, EC 4.2.1.148). Catalysed by 2-methylfumaryl-CoA hydratase: CTP10_R41880.
Crotonoyl-CoA <=> (S)-3-Hydroxybutanoyl-CoA. (S)-3-Hydroxybutanoyl-CoA <=> Crotonoyl-CoA + H2O (R03026, EC 4.2.1.150). Catalysed by short-chain-enoyl-CoA hydratase: CTP10_R77500.
Acetoacetyl-CoA <=> Acetyl-CoA. 2 Acetyl-CoA <=> CoA + Acetoacetyl-CoA (R00238, EC 2.3.1.9). Catalysed by acetyl-CoA C-acetyltransferase: CTP10_R01160, CTP10_R12530, CTP10_R12580, CTP10_R15110, CTP10_R15580, CTP10_R37230, CTP10_R48210, CTP10_R49080, CTP10_R49090, CTP10_R49270, CTP10_R63110, bktB (CTP10_R80510).
Phosphoenolpyruvate => Oxaloacetate. Orthophosphate + Oxaloacetate <=> H2O + Phosphoenolpyruvate + CO2 (R00345, EC 4.1.1.31). Catalysed by phosphoenolpyruvate carboxylase: ppc (CTP10_R70140).
Succinate <=> Succinyl-CoA. ATP + Succinate + CoA <=> ADP + Orthophosphate + Succinyl-CoA (R00405, EC 6.2.1.5). Catalysed by succinyl-CoA synthetase alpha subunit: sucD (CTP10_R05080); succinyl-CoA synthetase beta subunit: sucC (CTP10_R05070).
alpha-D-Glucose => alpha-D-Glucose 6-phosphate. ATP + alpha-D-Glucose <=> ADP + alpha-D-Glucose 6-phosphate (R01786, EC 2.7.1.2). Catalysed by glucokinase: glk (CTP10_R60140).
Hydrogen peroxide => Oxygen. 2 Hydrogen peroxide <=> Oxygen + 2 H2O (R00009, EC 1.11.1.6). Catalysed by catalase: CTP10_R37850, CTP10_R77180.
D-Glycerate => 2-Phospho-D-glycerate. D-Glycerate + ATP <=> 2-Phospho-D-glycerate + ADP (R08572, EC 2.7.1.165). Catalysed by glycerate 2-kinase: CTP10_R04270, CTP10_R32800.
Acetate => Acetyl-CoA. ATP + Acetate + CoA <=> AMP + Diphosphate + Acetyl-CoA (R00235, EC 6.2.1.1). Catalysed by acetyl-CoA synthetase: acs (CTP10_R14960), CTP10_R43860.
10-Formyltetrahydrofolate => 5,10-Methenyltetrahydrofolate. 5,10-Methenyltetrahydrofolate + H2O <=> 10-Formyltetrahydrofolate + H+ (R01655, EC 3.5.4.9). Catalysed by methylenetetrahydrofolate dehydrogenase (NADP+) / methenyltetrahydrofolate cyclohydrolase: folD (CTP10_R11880).
5,10-Methenyltetrahydrofolate => 5,10-Methylenetetrahydrofolate. 5,10-Methylenetetrahydrofolate + NADP+ <=> 5,10-Methenyltetrahydrofolate + NADPH (R01220, EC 1.5.1.5). Catalysed by methylenetetrahydrofolate dehydrogenase (NADP+) / methenyltetrahydrofolate cyclohydrolase: folD.
5,10-Methylenetetrahydrofolate => 5-Methyltetrahydrofolate. 5-Methyltetrahydrofolate + NAD+ <=> 5,10-Methylenetetrahydrofolate + NADH + H+ (R07168, EC 1.5.1.54). Catalysed by methylenetetrahydrofolate reductase (NADH): metF (CTP10_R01890).
Propanoyl-CoA => Propenoyl-CoA. Electron-transferring flavoprotein + Propanoyl-CoA <=> Reduced electron-transferring flavoprotein + Propenoyl-CoA (R04432, EC 1.3.8.1). Catalysed by butyryl-CoA dehydrogenase: CTP10_R01180.
2-Dehydro-3-deoxy-D-gluconate => 2-Dehydro-3-deoxy-6-phospho-D-gluconate. ATP + 2-Dehydro-3-deoxy-D-gluconate <=> ADP + 2-Dehydro-3-deoxy-6-phospho-D-gluconate (R01541, EC 2.7.1.45). Catalysed by 2-dehydro-3-deoxygluconokinase: CTP10_R16340.
2-Methylcitrate => 2-Methyl-trans-aconitate. 2-Methylcitrate <=> 2-Methyl-trans-aconitate + H2O (R11263, EC 4.2.1.117). Catalysed by 2-methylcitrate dehydratase (2-methyl-trans-aconitate forming): acnD (CTP10_R17050).
2-Methyl-trans-aconitate <=> (Z)-But-2-ene-1,2,3-tricarboxylate (R11264, EC 5.3.3.-). Catalysed by 2-methylaconitate isomerase: prpF (CTP10_R17060).
(Z)-But-2-ene-1,2,3-tricarboxylate <=> (2S,3R)-3-Hydroxybutane-1,2,3-tricarboxylate. (2S,3R)-3-Hydroxybutane-1,2,3-tricarboxylate <=> (Z)-But-2-ene-1,2,3-tricarboxylate + H2O (R04425, EC 4.2.1.99). Catalysed by aconitate hydratase 2 / 2-methylisocitrate dehydratase: acnB; aconitate hydratase A / 2-methylisocitrate dehydratase: acnA.
Isocitrate => Glyoxylate. Isocitrate <=> Succinate + Glyoxylate (R00479, EC 4.1.3.1). Catalysed by isocitrate/methylisocitrate lyase: CTP10_R49620.
Pyruvate => Acetyl-CoA. Pyruvate + CoA + NAD+ <=> Acetyl-CoA + CO2 + NADH + H+ (R00209, EC 1.2.1.104). Catalysed by pyruvate dehydrogenase E1 component: aceE (CTP10_R11920), mdeB (CTP10_R37190), mdeB (CTP10_R60970), aceE (CTP10_R62480); dihydrolipoyl dehydrogenase: CTP10_R43770, CTP10_R66140.
Butanoyl-CoA => Crotonoyl-CoA. Butanoyl-CoA + FAD <=> FADH2 + Crotonoyl-CoA (R01175, EC 1.3.8.1). Catalysed by butyryl-CoA dehydrogenase: CTP10_R01180.
2-Oxoglutarate => Succinyl-CoA. 2-Oxoglutarate + CoA + NAD+ <=> Succinyl-CoA + CO2 + NADH + H+ (R08549, EC 1.2.1.105). Catalysed by dihydrolipoyl dehydrogenase: CTP10_R43770, CTP10_R66140; 2-oxoglutarate dehydrogenase E2 component (dihydrolipoamide succinyltransferase): odhB (CTP10_R20220).
alpha-D-Glucose 6-phosphate <=> beta-D-Fructose 6-phosphate (R02740, EC 5.3.1.9). Catalysed by glucose-6-phosphate isomerase: pgi.
L-Serine => Ammonia + Pyruvate. L-Serine <=> Pyruvate + Ammonia (R00220, EC 4.3.1.17, 4.3.1.19). Catalysed by L-serine dehydratase: CTP10_R33050; threonine dehydratase: ilvA (CTP10_R03780), ilvA (CTP10_R23720).
Formate => CO2. Formate + NAD+ <=> H+ + CO2 + NADH (R00519, EC 1.17.1.9). Catalysed by formate dehydrogenase iron-sulfur subunit: CTP10_R26000; formate dehydrogenase subunit gamma: CTP10_R25980.
Formaldehyde => Formate. S-Formylglutathione + H2O <=> Formate + Glutathione (R00527, EC 3.1.2.12). Catalysed by S-formylglutathione hydrolase: fghA (CTP10_R45360), fghA (CTP10_R69940).
Formaldehyde => Formate. Formaldehyde + NAD+ + H2O <=> Formate + NADH + H+ (R00604, EC 1.2.1.46). Catalysed by glutathione-independent formaldehyde dehydrogenase: fdhA (CTP10_R72670).
Formaldehyde => Formate. S-(Hydroxymethyl)glutathione + NAD+ <=> S-Formylglutathione + NADH + H+ (R06983, EC 1.1.1.284). Catalysed by S-(hydroxymethyl)glutathione dehydrogenase / alcohol dehydrogenase: CTP10_R69930.
D-Glucono-1,5-lactone => D-Gluconic acid. D-Glucono-1,5-lactone + H2O <=> D-Gluconic acid (R01519, EC 3.1.1.17). Catalysed by gluconolactonase: CTP10_R60710, CTP10_R70650.

[Other genes on the map]
prpB (CTP10_R17030): methylisocitrate lyase [K03417; EC 4.1.3.30]

[Modules complete in this genome]
Serine biosynthesis, glycerate-3P => serine (M00020)
Cysteine biosynthesis, serine => cysteine (M00021)
Citrate cycle, first carbon oxidation, oxaloacetate => 2-oxoglutarate (M00010)
Citrate cycle, second carbon oxidation, 2-oxoglutarate => oxaloacetate (M00011)
Glyoxylate cycle (M00012)
Glycolysis, core module involving three-carbon compounds (M00002)
Pentose phosphate pathway, non-oxidative phase, fructose-6P => ribose-5P (M00007)
Entner-Doudoroff pathway, glucose-6P => glyceraldehyde-3P + pyruvate (M00008)
Glycine cleavage system (M00621)
Methylcitrate cycle (M00982)
